Lysine biosynthesis in an organism or community that the file does not name
Subsystem of sboModelWorkspacePreProteins (franciscozorrilla/Chalmers-iGEM2018), a genome-scale metabolic model of an organism or community that the file does not name. It holds 16 reactions and 17 genes.

1. aspartate kinase (r_0215), EC 2.7.2.4
   ATP + L-aspartate -> 4-phospho-L-aspartate + ADP  (cytoplasm)
   Genes: KQC44364.1
   Note: Reaction included by getModelFromHomology

2. aspartate-semialdehyde dehydrogenase (r_0219), EC 1.2.1.11
   4-phospho-L-aspartate + H+ + NADPH -> L-aspartate 4-semialdehyde + NADP(+) + phosphate  (cytoplasm)
   Genes: KQC44820.1
   Note: Reaction included by getModelFromHomology

3. homoserine dehydrogenase (NADH) (r_0546), EC 1.1.1.3
   H+ + L-aspartate 4-semialdehyde + NADH -> L-homoserine + NAD  (cytoplasm)
   Genes: KQC42848.1
   Note: Reaction included by getModelFromHomology

4. homoserine dehydrogenase (NADP) (r_0547), EC 1.1.1.3
   H+ + L-aspartate 4-semialdehyde + NADPH -> L-homoserine + NADP(+)  (cytoplasm)
   Genes: KQC42848.1
   Note: Reaction included by getModelFromHomology

5. homocitrate synthase (r_0543), EC 2.3.3.14
   2-oxoglutarate + acetyl-CoA + H2O -> CoA + H+ + homocitrate  (nucleus)
   Genes: KQC45082.1 or KQC45128.1
   Note: Reaction included by getModelFromHomology

6. homocitrate synthase (r_1838), EC 2.3.3.14
   2-oxoglutarate + acetyl-CoA + H2O -> CoA + H+ + homocitrate  (mitochondrion)
   Genes: KQC45082.1 or KQC45128.1
   Note: Reaction included by getModelFromHomology

7. 2-methylcitrate dehydratase (r_0027), EC 4.2.1.36
   homocitrate <-> but-1-ene-1,2,4-tricarboxylic acid + H2O  (mitochondrion)
   Genes: KQC44750.1
   Note: Reaction included by getModelFromHomology

8. homoacontinate hydratase (r_0542), EC 4.2.1.36
   but-1-ene-1,2,4-tricarboxylic acid + H2O <-> homoisocitrate  (mitochondrion)
   Genes: KQC42388.1 or KQC43149.1 or KQC44750.1
   Note: Reaction included by getModelFromHomology

9. homoisocitrate dehydrogenase (r_0545), EC 1.1.1.87
   homoisocitrate + NAD -> 2-oxoadipic acid + CO2 + H+ + NADH  (mitochondrion)
   Genes: KQC41021.1 or KQC43295.1
   Note: Reaction included by getModelFromHomology

10. 2-aminoadipate transaminase (r_0018), EC 2.6.1.39, 2.6.1.57, 2.6.1.7
   2-oxoadipic acid + L-glutamate <-> 2-oxoglutarate + L-2-aminoadipate  (cytoplasm)
   Genes: KQC43024.1 or KQC44052.1 or KQC44463.1
   Note: Reaction included by getModelFromHomology

11. phenylalanine transaminase (r_0851), EC 2.6.1.39, 2.6.1.57
   2-oxoglutarate + L-phenylalanine <-> keto-phenylpyruvate + L-glutamate  (cytoplasm)
   Genes: KQC44052.1
   Note: Reaction included by getModelFromHomology

12. saccharopine dehydrogenase (NADP, L-glutamate forming) (r_0989), EC 1.5.1.10
   H+ + L-allysine + L-glutamate + NADPH -> H2O + L-saccharopine + NADP(+)  (cytoplasm)
   Genes: KQC41304.1
   Note: Reaction included by getModelFromHomology

13. saccharopine dehydrogenase (NAD, L-lysine forming) (r_0988), EC 1.5.1.7
   H2O + L-saccharopine + NAD -> 2-oxoglutarate + H+ + L-lysine + NADH  (cytoplasm)
   Genes: KQC43177.1
   Note: Reaction included by getModelFromHomology

14. tryptophan transaminase (r_1056), EC 2.6.1.39, 2.6.1.57
   2-oxoglutarate + L-tryptophan -> indole-3-pyruvate + L-glutamate  (cytoplasm)
   Genes: KQC44052.1
   Note: Reaction included by getModelFromHomology

15. tyrosine transaminase (r_1063), EC 2.6.1.39, 2.6.1.57
   3-(4-hydroxyphenyl)pyruvate + L-glutamate <-> 2-oxoglutarate + L-tyrosine  (cytoplasm)
   Genes: KQC44052.1
   Note: Reaction included by getModelFromHomology

16. L-aminoadipate-semialdehyde dehydrogenase (NADPH) (r_0678), EC 1.2.1.31, 1.2.1.95, 2.7.8.7
   ATP + H+ + L-2-aminoadipate + NADPH -> AMP + diphosphate + L-allysine + NADP(+)  (cytoplasm)
   Genes: KQC45525.1 and KQC44011.1
   Note: Reaction included by getModelFromHomology